Path2Models BMID000000140762: Ubiquinone and other terpenoid-quinone biosynthesis
Organism: Chlorobium phaeobacteroides (strain DSM 266)
16 reactions and 18 genes.
The model assigns no subsystems; reactions are grouped by the KEGG pathway of their KEGG reaction, so a group may be only a fragment of its pathway. Arrows are two-way because the pipeline did not curate directions.

1. 4-(2-carboxyphenyl)-4-oxobutanoyl-CoA dehydratase (cyclizing) (MNXR32993_i), EC 4.1.3.36
   H2O + 1,4-dihydroxy-2-naphthoyl-CoA(4-) <=> H(+) + 4-(2'-carboxyphenyl)-4-oxobutyryl-CoA  (intracellular)
   Genes: Cpha266_2091 or MetaCyc_GHX4_2132_MONOMER

2. O-Succinylbenzoate:CoA ligase (AMP-forming) (MNXR33936_i), EC 6.2.1.26
   diphosphate(3-) + AMP + 4-(2'-carboxyphenyl)-4-oxobutyryl-CoA <=> CoA + 2-succinatobenzoate + ATP  (intracellular)
   Genes: Cpha266_2093 or MetaCyc_GHX4_2133_MONOMER or MetaCyc_GHX4_2134_MONOMER

3. (1R,6R)-6-hydroxy-2-succinylcyclohexa-2,4-diene-1-carboxylate hydrolyase (2-succinylbenzoate-forming) (MNXR4945_i), EC 4.2.1.113
   2-succinatobenzoate + H2O <=> (1R,6R)-2-(3-carboxylatopropanoyl)-6-hydroxycyclohexa-2,4-diene-1-carboxylate  (intracellular)
   Genes: Cpha266_2092 or MetaCyc_GHX4_2130_MONOMER

4. 2-succinyl-6-hydroxy-2,4-cyclohexadiene-1-carboxylate synthase (MNXR57288_i), EC 4.2.99.20
   (1R,6R)-2-(3-carboxylatopropanoyl)-6-hydroxycyclohexa-2,4-diene-1-carboxylate + pyruvate <=> 2-succinyl-5-enolpyruvyl-6-hydroxy-3-cyclohexene-1-carboxylate  (intracellular)
   Genes: Cpha266_2090 or MetaCyc_GHX4_2130_MONOMER

5. 2-succinyl-5-enolpyruvyl-6-hydroxy-3-cyclohexene-1-carboxylate synthase (MNXR57284_i), EC 2.2.1.9
   H(+) + 2-oxoglutarate + isochorismate(2-) <=> CO(2) + 2-succinyl-5-enolpyruvyl-6-hydroxy-3-cyclohexene-1-carboxylate  (intracellular)
   Genes: Cpha266_2089 or MetaCyc_GHX4_2130_MONOMER

6. all-trans-polyprenyl diphosphate:1,4-dihydroxy-2-naphthoate polyprenyltransferase (MNXR59899_i), EC 2.5.1.74
   1,4-dihydroxy-2-naphthoate + all-trans-Octaprenyl diphosphate <=> diphosphate(3-) + CO(2) + 2-Demethylmenaquinone  (intracellular)
   Genes: Cpha266_1904

7. S-adenosyl-L-methione:demethylmenaquinone methyltransferase (MNXR59755_i), EC 2.1.1.163
   H(+) + S-adenosyl-L-homocysteine + Menaquinone <=> S-adenosyl-L-methionine + 2-Demethylmenaquinone  (intracellular)
   Genes: Cpha266_0478

8. R06859 (MNXR60302_i), EC 2.1.1.163
   H(+) + Phylloquinone + S-adenosyl-L-homocysteine <=> S-adenosyl-L-methionine + demethylphylloquinone  (intracellular)
   Genes: Cpha266_0478

9. R06858 (MNXR60301_i), EC 2.5.1.-
   1,4-dihydroxy-2-naphthoate + Phytyl diphosphate <=> diphosphate(3-) + CO(2) + demethylphylloquinone  (intracellular)
   Genes: Cpha266_1904

10. Polyisopentenylpyrolinate:4-hydroxybenzoate nonaprenyltransferase (MNXR59756_i), EC 2.5.1.-, 2.5.1.39
   H(+) + diphosphate(3-) + 4-Hydroxy-3-polyprenylbenzoate <=> 4-hydroxybenzoate + all-trans-Polyprenyl diphosphate  (intracellular)
   Genes: Cpha266_1693

11. all-trans-octaprenyl-diphosphate:4-hydroxybenzoate 3-octaprenyltransferase (MNXR55621_i), EC 2.5.1.-, 2.5.1.39
   4-hydroxybenzoate + all-trans-Octaprenyl diphosphate <=> diphosphate(3-) + 4-hydroxy-3-octaprenylbenzoate  (intracellular)
   Genes: Cpha266_1693 or MetaCyc_GHX4_1599_MONOMER

12. R08774 (MNXR60917_i), EC 2.1.1.201
   S-adenosyl-L-homocysteine + 2-Polyprenyl-3-methyl-6-methoxy-1,4-benzoquinone <=> S-adenosyl-L-methionine + 2-Polyprenyl-6-methoxy-1,4-benzoquinone  (intracellular)
   Genes: Cpha266_0478

13. methyltransferase (MNXR56039_i), EC 2.1.1.163, 2.1.1.201
   H(+) + S-adenosyl-L-homocysteine + 2-Octaprenyl-3-methyl-6-methoxy-1,4-benzoquinone <=> S-adenosyl-L-methionine + 6-methoxy-2-octaprenyl-1,4-benzoquinone  (intracellular)
   Genes: Cpha266_0478

14. chorismate hydroxymutase (MNXR3070_i), EC 5.4.4.2, 5.4.99.6
   chorismate(2-) <=> isochorismate(2-)  (intracellular)
   Genes: Cpha266_2088 or MetaCyc_GHX4_2129_MONOMER

15. L-tyrosine:2-oxoglutarate aminotransferase (MNXR32524_i), EC 2.6.1.1, 2.6.1.5, 2.6.1.57, 2.6.1.9
   2-oxoglutarate + L-tyrosine zwitterion <=> 3-(4-hydroxyphenyl)pyruvate + L-glutamate  (intracellular)
   Genes: Cpha266_1014 or Cpha266_1412 or MetaCyc_GHX4_2011_MONOMER

16. 1,4-dihydroxy-2-naphthoyl-CoA hydrolase (MNXR9109_i), EC 3.1.2.28
   H2O + 1,4-dihydroxy-2-naphthoyl-CoA(4-) <=> H(+) + CoA + 1,4-dihydroxy-2-naphthoate  (intracellular)

Genes: Cpha266_2090, MetaCyc_GHX4_2130_MONOMER, Cpha266_2091, MetaCyc_GHX4_2132_MONOMER, Cpha266_2093, MetaCyc_GHX4_2133_MONOMER, MetaCyc_GHX4_2134_MONOMER, Cpha266_2092, Cpha266_2089, Cpha266_2088, MetaCyc_GHX4_2129_MONOMER, Cpha266_1693, MetaCyc_GHX4_1599_MONOMER, Cpha266_0478, Cpha266_1904, Cpha266_1014, Cpha266_1412, MetaCyc_GHX4_2011_MONOMER